Histidine metabolism in an organism or community that the file does not name
Subsystem of SRR9219827.asm1 (Gibbons-Lab/2021_microbiome_course_data), a genome-scale metabolic model of an organism or community that the file does not name. It holds 14 reactions and 11 genes.
The model file names no subsystems; reactions are grouped by the subsystem or pathway that their identifiers have in BiGG, VMH, KEGG or MetaCyc, so a group may be only a fragment of its pathway.

1. Allantoate amidinohydrolase  reversible (ALLTAHr), EC 3.5.3.4
   Allantoate + H2O <=> (-)-Ureidoglycolate + Urea  (cytosol)
   Rhea 11016, 11017; KEGG R02422; MetaNetX MNXR95767

2. Phosphoribosylpyrophosphate synthetase (PRPPS), EC 2.7.6.1
   ATP + Alpha-D-Ribose 5-phosphate <=> AMP + H+ + 5-Phospho-alpha-D-ribose 1-diphosphate  (cytosol)
   Genes: k141_14_91 or k141_32_31
   MetaNetX MNXR103215

3. ATP phosphoribosyltransferase (ATPPRT), EC 2.4.2.17
   ATP + 5-Phospho-alpha-D-ribose 1-diphosphate => Diphosphate + 1-(5-Phosphoribosyl)-ATP  (cytosol)
   Genes: k141_14_72
   Rhea 18473, 18474; KEGG R01071; MetaNetX MNXR96132

4. Phosphoribosyl-ATP pyrophosphatase (PRATPP), EC 3.6.1.31
   H2O + 1-(5-Phosphoribosyl)-ATP => H+ + Diphosphate + 1-(5-Phosphoribosyl)-AMP  (cytosol)
   Genes: k141_14_73 or k141_14_79 or k141_23_163
   Rhea 22828, 22829; KEGG R04035; MetaNetX MNXR103155

5. Phosphoribosyl-AMP cyclohydrolase (PRAMPC), EC 3.5.4.19
   H2O + 1-(5-Phosphoribosyl)-AMP => 1-(5-Phosphoribosyl)-5-[(5-phosphoribosylamino)methylideneamino]imidazole-4-carboxamide  (cytosol)
   Genes: k141_14_79 or k141_23_163
   Rhea 20049, 20050; KEGG R04037; MetaNetX MNXR103154

6. 1-(5-phosphoribosyl)-5-[(5-phosphoribosylamino)methylideneamino)imidazole-4-carboxamide isomerase (PRMICI), EC 5.3.1.16
   1-(5-Phosphoribosyl)-5-[(5-phosphoribosylamino)methylideneamino]imidazole-4-carboxamide <=> 5-[(5-phospho-1-deoxyribulos-1-ylamino)methylideneamino]-1-(5-phosphoribosyl)imidazole-4-carboxamide  (cytosol)
   Genes: k141_23_158
   Rhea 15469, 15470; KEGG R04640; MetaNetX MNXR103169

7. Imidazole-glycerol-3-phosphate synthase (IG3PS), EC 2.4.2.-, 4.1.3.-
   L-Glutamine + 5-[(5-phospho-1-deoxyribulos-1-ylamino)methylideneamino]-1-(5-phosphoribosyl)imidazole-4-carboxamide => 5-Amino-1-(5-Phospho-D-ribosyl)imidazole-4-carboxamide + D-erythro-1-(Imidazol-4-yl)glycerol 3-phosphate + L-Glutamate + H+  (cytosol)
   Genes: k141_14_80 or (k141_14_80 and k141_23_159)
   Rhea 24793, 24794; KEGG R04558; MetaNetX MNXR100811

8. Imidazoleglycerol-phosphate dehydratase (IGPDH), EC 4.2.1.19
   D-erythro-1-(Imidazol-4-yl)glycerol 3-phosphate => H2O + 3-(Imidazol-4-yl)-2-oxopropyl phosphate  (cytosol)
   Genes: k141_23_161
   Rhea 11040, 11041; KEGG R03457; MetaNetX MNXR100813

9. Histidinol-phosphate transaminase (HSTPT), EC 2.6.1.9
   L-Glutamate + 3-(Imidazol-4-yl)-2-oxopropyl phosphate => 2-Oxoglutarate + L-Histidinol phosphate  (cytosol)
   Genes: k141_23_162
   Rhea 23744, 23745; KEGG R03243; MetaNetX MNXR95852

10. Histidinol-phosphatase (HISTP), EC 3.1.3.15
   H2O + L-Histidinol phosphate => L-Histidinol + Phosphate  (cytosol)
   Genes: k141_23_161
   Rhea 14465, 14466; KEGG R03013; MetaNetX MNXR100642

11. Histidinol dehydrogenase, cytosol (HDH), EC 1.1.1.23
   H2O + L-Histidinol + 2 Nicotinamide adenine dinucleotide => 3 H+ + L-Histidine + 2 Nicotinamide adenine dinucleotide - reduced  (cytosol)
   Genes: k141_23_163
   Rhea 20641, 20642; KEGG R01158; MetaNetX MNXR100587

12. Histidinol dehydrogenase (HISTD), EC 1.1.1.23
   H2O + L-Histidinol + 2 Nicotinamide adenine dinucleotide => 3 H+ + L-Histidine + 2 Nicotinamide adenine dinucleotide - reduced  (cytosol)
   Genes: k141_23_163
   Rhea 20641, 20642; KEGG R01158; MetaNetX MNXR100587

13. Histidinol dehydrogenase step (Histidinal forming) (HISTDa)
   L-Histidinol + Nicotinamide adenine dinucleotide <=> H+ + L-histidinal + Nicotinamide adenine dinucleotide - reduced  (cytosol)
   Genes: k141_23_163

14. Histidinol dehydrogenase (histidine forming) (HISTDb)
   H2O + L-histidinal + Nicotinamide adenine dinucleotide => 2 H+ + L-Histidine + Nicotinamide adenine dinucleotide - reduced  (cytosol)
   Genes: k141_23_163